AGORA 1.03 Bacillus nealsonii AAU1: Tryptophan metabolism
Organism: Bacillus nealsonii AAU1
11 reactions and 12 genes.

reaction | equation | compartment | EC | gene rule | PMID
5HLTDL: 5-Hydroxy-L-Tryptophan Decarboxy-Lyase | 5-hydroxy-L-tryptophan + H+ => CO2 + serotonin(1+) | cytosol | 4.1.1.28 | g.31084.CDS.3643 or g.31084.CDS.3776 | -
5HXKYNDCL: 5-Hydroxykynurenamine Decarboxy-Lyase | 5-hydroxykynurenine + H+ => 5-Hydroxykynurenamine + CO2 | cytosol | 4.1.1.28 | g.31084.CDS.3776 or g.31084.CDS.3643 | -
ANS: anthranilate synthase | chorismate + L-glutamine => anthranilate + L-glutamate(1-) + H+ + pyruvate | cytosol | 4.1.3.27 | g.31084.CDS.3087 and g.31084.CDS.3233 | -
ANPRT: anthranilate phosphoribosyltransferase | anthranilate + 5-Phospho-alpha-D-ribose 1-diphosphate => Diphosphate + N-(5-Phospho-D-ribosyl)anthranilate | cytosol | 2.4.2.18 | g.31084.CDS.3966 | -
PRAI: phosphoribosylanthranilate isomerase | N-(5-Phospho-D-ribosyl)anthranilate <=> 1-(2-Carboxyphenylamino)-1-deoxy-D-ribulose 5-phosphate | cytosol | 5.3.1.24 | g.31084.CDS.3814 or g.31084.CDS.3940 | -
IGPS: indole-3-glycerol-phosphate synthase | 1-(2-Carboxyphenylamino)-1-deoxy-D-ribulose 5-phosphate + H+ => C-(3-Indolyl)-glycerol 3-phosphate + CO2 + H2O | cytosol | 4.1.1.48 | g.31084.CDS.3161 | -
TRPS1: tryptophan synthase (indoleglycerol phosphate) | C-(3-Indolyl)-glycerol 3-phosphate + L-serine => Glyceraldehyde 3-phosphate + H2O + L-tryptophan | cytosol | 4.2.1.20 | (g.31084.CDS.3431 and (g.31084.CDS.3054 or g.31084.CDS.3225)) or g.31084.CDS.1831 | -
LTDCL: L-Tryptophan Decarboxy-Lyase | H+ + L-tryptophan => CO2 + tryptaminium | cytosol | 4.1.1.28 | g.31084.CDS.3643 or g.31084.CDS.3776 | -
TRPS3: tryptophan synthase (indoleglycerol phosphate) | C-(3-Indolyl)-glycerol 3-phosphate => Glyceraldehyde 3-phosphate + Indole | cytosol | 4.1.2.8, 4.2.1.20 | (g.31084.CDS.3431 and (g.31084.CDS.3054 or g.31084.CDS.3225)) or g.31084.CDS.1831 | -
TRPS2: tryptophan synthase (indole) | Indole + L-serine => H2O + L-tryptophan | cytosol | 4.2.1.122, 4.2.1.20 | (g.31084.CDS.3431 and (g.31084.CDS.3225 or g.31084.CDS.3054)) or g.31084.CDS.1831 | -
ANS2: anthranilate synthase 2 | chorismate + Ammonium => anthranilate + H2O + H+ + pyruvate | cytosol | 4.1.3.27 | g.31084.CDS.3087 and g.31084.CDS.3233 | -